Glycolysis/gluconeogenesis in Corynebacterium casei UCMA 3821
Subsystem of AGORA2 Corynebacterium casei UCMA 3821, a genome-scale metabolic model of Corynebacterium casei UCMA 3821, version 2.01. It holds 27 reactions and 29 genes.

1. alcohol dehydrogenase (ethanol) (ALCD2x), EC 1.1.1.1, 1.1.1.71
   Ethanol + NAD+ <-> Acetaldehyde + H+ + NADH  (cytosol)
   Genes: CCAS_RS05430 or CCAS_RS05590

2. Aldehyde Dehydrogenase (Acetaldehyde, NAD) (ALDD2x), EC 1.2.1.3, 1.2.1.5
   Acetaldehyde + H2O + NAD+ -> Acetate + 2 H+ + NADH  (cytosol)
   Genes: CCAS_RS05420 or CCAS_RS07510 or CCAS_RS11120 or CCAS_RS03970

3. Acetyl Coenzyme A Synthetase (ACS), EC 6.2.1.1
   Acetate + ATP + CoA -> Acetyl-CoA + AMP + Diphosphate  (cytosol)
   Genes: CCAS_RS00580

4. Thiamin diphosphate carboxylase (THMPPC)
   Acetaldehyde + Thiamine diphosphate <-> Hydroxy ethyl Thiamin diphosphate  (cytosol)
   Genes: CCAS_RS05520

5. Enolase (ENO), EC 4.2.1.11
   D-Glycerate 2-phosphate <-> H2O + Phosphoenolpyruvate  (cytosol)
   Genes: CCAS_RS08405

6. Pyruvate Kinase (PYK), EC 2.7.1.40
   ADP + H+ + Phosphoenolpyruvate -> ATP + Pyruvate  (cytosol)
   Genes: CCAS_RS02295

7. L-Lactate Dehydrogenase (LDH_L), EC 1.1.1.27
   L-lactate + NAD+ <-> H+ + NADH + Pyruvate  (cytosol)
   Genes: CCAS_RS07060 or CCAS_RS09525

8. fructose-1-phosphate kinase (FRUK), EC 2.7.1.56
   ATP + D-Fructose 1-phosphate -> ADP + D-Fructose 1,6-bisphosphate + H+  (cytosol)
   Genes: CCAS_RS02945 and unknown gene

9. Fructose-Bisphosphate Aldolase (FBA), EC 4.1.2.13
   D-Fructose 1,6-bisphosphate <-> Dihydroxyacetone phosphate + Glyceraldehyde 3-phosphate  (cytosol)
   Genes: CCAS_RS07630

10. Triose-Phosphate Isomerase (TPI), EC 5.3.1.1
   Dihydroxyacetone phosphate <-> Glyceraldehyde 3-phosphate  (cytosol)
   Genes: CCAS_RS13535

11. Glyceraldehyde-3-Phosphate Dehydrogenase (GAPD), EC 1.2.1.12, 1.2.1.59
   Glyceraldehyde 3-phosphate + NAD+ + phosphate <-> 3-Phospho-D-glyceroyl phosphate + H+ + NADH  (cytosol)
   Genes: CCAS_RS13545

12. Acylphosphatase (ACYP), EC 3.6.1.7
   3-Phospho-D-glyceroyl phosphate + H2O -> 3-Phospho-D-glycerate + H+ + phosphate  (cytosol)
   Genes: CCAS_RS02370

13. Phosphoglycerate Kinase (PGK), EC 2.7.2.3
   3-Phospho-D-glycerate + ATP <-> 3-Phospho-D-glyceroyl phosphate + ADP  (cytosol)
   Genes: CCAS_RS13540

14. D-Glyceraldehyde-3-phosphate:NADP+ oxidoreductase(phosphorylating) (GAPD_NADP), EC 1.2.1.13, 1.2.1.59
   Glyceraldehyde 3-phosphate + NADP+ + phosphate <-> 3-Phospho-D-glyceroyl phosphate + H+ + NADPH  (cytosol)
   Genes: CCAS_RS08310

15. Phosphoglycerate Mutase (PGM), EC 5.4.2.1, 5.4.2.11, 5.4.2.12
   D-Glycerate 2-phosphate <-> 3-Phospho-D-glycerate  (cytosol)
   Genes: CCAS_RS12630

16. Fructose-Bisphosphatase (FBP), EC 3.1.3.11
   D-Fructose 1,6-bisphosphate + H2O -> D-Fructose 6-phosphate + phosphate  (cytosol)
   Genes: CCAS_RS08595

17. beta-D-Glucose 6-phosphate ketol-isomerase (G6PI3), EC 5.3.1.9
   beta-D-glucose 6-phosphate <-> D-Fructose 6-phosphate  (cytosol)
   Genes: CCAS_RS09470

18. Phosphofructokinase (PFK), EC 2.7.1.11
   ATP + D-Fructose 6-phosphate -> ADP + D-Fructose 1,6-bisphosphate + H+  (cytosol)
   Genes: CCAS_RS11400

19. Glucose-6-Phosphate Isomerase (PGI), EC 5.3.1.9
   D-Glucose 6-phosphate <-> D-Fructose 6-phosphate  (cytosol)
   Genes: CCAS_RS09470

20. glucose-1-phosphate adenylyltransferase (GLGC), EC 2.7.7.27
   ATP + D-Glucose 1-phosphate + H+ -> ADP alpha-D-glucoside(2-) + Diphosphate  (cytosol)
   Genes: CCAS_RS09090 and unknown gene

21. Hexokinase (D-Glucose:ATP) (HEX1), EC 2.7.1.1, 2.7.1.2
   ATP + D-glucose -> ADP + D-Glucose 6-phosphate + H+  (cytosol)

22. alpha-D-Glucose 6-phosphate ketol-isomerase (G6PI), EC 5.3.1.9
   D-Glucose 6-phosphate <-> beta-D-glucose 6-phosphate  (cytosol)
   Genes: CCAS_RS09470

23. Phosphoglucomutase (PGMT), EC 5.4.2.2, 5.4.2.5, 5.4.2.8
   D-Glucose 1-phosphate <-> D-Glucose 6-phosphate  (cytosol)
   Genes: CCAS_RS05050

24. pyruvate dehydrogenase (dihydrolipoamide dehydrogenase) (PDHc), EC 1.8.1.4
   dihydrolipoamide + NAD+ -> H+ + lipoamide + NADH  (cytosol)
   Genes: (CCAS_RS00220 or CCAS_RS01160) or CCAS_RS03200

25. Phosphoenolpyruvate Carboxykinase (GTP) (PEPCK), EC 4.1.1.32
   GTP + Oxaloacetate -> CO2 + GDP + Phosphoenolpyruvate  (cytosol)
   Genes: CCAS_RS07335

26. Phosphofructokinase (PFK_2), EC 2.7.1.11
   ATP + D-Tagatose 6-phosphate -> ADP + H+ + D-Tagatose 1,6-biphosphate  (cytosol)
   Genes: (unknown gene and CCAS_RS02945) or CCAS_RS11400

27. D-Glyceraldehyde:NAD+ Oxidoreductase Ec:1.2.1.3 (r0392)
   D-Glyceraldehyde + H2O + NAD+ <-> D-glycerate + 2 H+ + NADH  (cytosol)
   Genes: CCAS_RS11120 or CCAS_RS03970 or CCAS_RS07510 or CCAS_RS05420